Lysine degradation in Mycobacterium sp. (strain JLS)
Subsystem of Path2Models BMID000000141250, a genome-scale metabolic model of Mycobacterium sp. (strain JLS). It holds 10 reactions and 77 genes.
The model assigns no subsystems; reactions are grouped by the KEGG pathway of their KEGG reaction, so a group may be only a fragment of its pathway. Arrows are two-way because the pipeline did not curate directions.

- H2O + crotonoyl-CoA(4-) ⇌ (S)-3-hydroxybutanoyl-CoA(4-) in the intracellular. (S)-3-Hydroxybutanoyl-CoA hydro-lyase (EC 4.2.1.-, 4.2.1.116, 4.2.1.17, 4.2.1.55), encoded by Mjls_0606 or Mjls_0918 or Mjls_1004 or Mjls_1006 or Mjls_1752 or Mjls_1839 or Mjls_2071 or Mjls_2482 or Mjls_3628 or Mjls_4150 or Mjls_4299 or Mjls_4386 or Mjls_4387 or Mjls_4689 or Mjls_4812 or Mjls_4875 or Mjls_4990 or Mjls_5010 or Mjls_5068 or Mjls_5367 or MetaCyc_GHV3_170_MONOMER or MetaCyc_GHV3_337_MONOMER or MetaCyc_GHV3_1754_MONOMER or MetaCyc_GHV3_1755_MONOMER or MetaCyc_GHV3_1758_MONOMER or MetaCyc_GHV3_1888_MONOMER or MetaCyc_GHV3_2708_MONOMER or MetaCyc_GHV3_2804_MONOMER or MetaCyc_GHV3_3240_MONOMER or MetaCyc_GHV3_3570_MONOMER or MetaCyc_GHV3_3805_MONOMER or MetaCyc_GHV3_4109_MONOMER or MetaCyc_GHV3_4185_MONOMER or MetaCyc_GHV3_4192_MONOMER or MetaCyc_GHV3_4344_MONOMER or MetaCyc_GHV3_4819_MONOMER.
- H(+) + NADH(2-) + acetoacetyl-CoA(4-) ⇌ (S)-3-hydroxybutanoyl-CoA(4-) + NAD(+) in the intracellular. (S)-3-Hydroxybutanoyl-CoA:NAD+ oxidoreductase (EC 1.1.1.157, 1.1.1.211, 1.1.1.35), encoded by Mjls_4875 or Mjls_0630.
- H2O + NAD(+) + 4-trimethylammoniobutanal ⇌ 2 H(+) + NADH(2-) + 4-(trimethylammonio)butanoate in the intracellular. 4-Trimethylammoniobutanal:NAD+ 1-oxidoreductase (EC 1.2.1.3, 1.2.1.47), encoded by Mjls_0080 or Mjls_0620 or Mjls_1297 or Mjls_4776 or Mjls_4961.
- H(+) + NADH(2-) + crotonoyl-CoA(4-) ⇌ butanoyl-CoA + NAD(+) in the intracellular. Butanoyl-CoA:(acceptor) 2,3-oxidoreductase (EC 1.3.1.44, 1.3.8.1, 1.3.99.2), encoded by Mjls_0171 or Mjls_0088 or Mjls_0202 or Mjls_0203 or Mjls_1573 or Mjls_1880 or Mjls_3197 or Mjls_3446 or Mjls_3747 or Mjls_3752 or Mjls_3756 or Mjls_4077 or Mjls_4155 or Mjls_4685.
- H(+) + crotonoyl-CoA(4-) + NADPH ⇌ butanoyl-CoA + NADP(+) in the intracellular. butanoyl-CoA:NADP+ 2,3-oxidoreductase (EC 1.3.1.86), encoded by MetaCyc_GHV3_174_MONOMER.
- H2O + allysine zwitterion + NAD(+) ⇌ 2 H(+) + NADH(2-) + L-2-aminoadipate in the intracellular. L-2-Aminoadipate-6-semialdehyde:NAD+ 6-oxidoreductase (EC 1.2.1.-, 1.2.1.31), encoded by MetaCyc_GHV3_1303_MONOMER.
- H2O + L-saccharopine + NAD(+) ⇌ H(+) + NADH(2-) + allysine zwitterion + L-glutamate in the intracellular. N6-(L-1,3-Dicarboxypropyl)-L-lysine:NAD+ oxidoreductase (EC 1.5.1.9), encoded by MetaCyc_GHV3_3589_MONOMER or MetaCyc_GHV3_5375_MONOMER.
- CoA + acetoacetyl-CoA(4-) ⇌ 2 acetyl-CoA(4-) in the intracellular. Acetyl-CoA:acetyl-CoA C-acetyltransferase (EC 2.3.1.16, 2.3.1.9), encoded by Mjls_0231 or Mjls_1739 or Mjls_1750 or Mjls_2819 or Mjls_3119 or Mjls_3235 or Mjls_3800 or Mjls_3850 or Mjls_4110 or Mjls_4383 or Mjls_4705 or Mjls_4876 or Mjls_5018 or Mjls_5063 or Mjls_5075.
- CO(2) + crotonoyl-CoA(4-) + a reduced electron-transfer flavoprotein ⇌ Electron-transferring flavoprotein + glutaryl-CoA(5-) in the intracellular. Glutaryl-CoA:(acceptor) 2,3-oxidoreductase (decarboxylating) (EC 1.3.8.6, 1.3.99.7), encoded by Mjls_4378.
- dihydrolipoylprotein + glutaryl-CoA(5-) ⇌ CoA + [Dihydrolipoyllysine-residue succinyltransferase] S-glutaryldihydrolipoyllysine in the intracellular. Glutaryl-CoA:dihydrolipoamide S-succinyltransferase (EC 2.3.1.61), encoded by Mjls_3324.

Genes: Mjls_4875, Mjls_0630, Mjls_0606, Mjls_0918, Mjls_1004, Mjls_1006, Mjls_1752, Mjls_1839, Mjls_2071, Mjls_2482, Mjls_3628, Mjls_4150, Mjls_4299, Mjls_4386, Mjls_4387, Mjls_4689, Mjls_4812, Mjls_4990, Mjls_5010, Mjls_5068, Mjls_5367, MetaCyc_GHV3_170_MONOMER, MetaCyc_GHV3_337_MONOMER, MetaCyc_GHV3_1754_MONOMER, MetaCyc_GHV3_1755_MONOMER, MetaCyc_GHV3_1758_MONOMER, MetaCyc_GHV3_1888_MONOMER, MetaCyc_GHV3_2708_MONOMER, MetaCyc_GHV3_2804_MONOMER, MetaCyc_GHV3_3240_MONOMER, MetaCyc_GHV3_3570_MONOMER, MetaCyc_GHV3_3805_MONOMER, MetaCyc_GHV3_4109_MONOMER, MetaCyc_GHV3_4185_MONOMER, MetaCyc_GHV3_4192_MONOMER, MetaCyc_GHV3_4344_MONOMER, MetaCyc_GHV3_4819_MONOMER, Mjls_0231, Mjls_1739, Mjls_1750, Mjls_2819, Mjls_3119, Mjls_3235, Mjls_3800, Mjls_3850, Mjls_4110, Mjls_4383, Mjls_4705, Mjls_4876, Mjls_5018, Mjls_5063, Mjls_5075, Mjls_4378, Mjls_0080, Mjls_0620, Mjls_1297, Mjls_4776, Mjls_4961, Mjls_3324, Mjls_0171, Mjls_0088, Mjls_0202, Mjls_0203, Mjls_1573, Mjls_1880, Mjls_3197, Mjls_3446, Mjls_3747, Mjls_3752, Mjls_3756, Mjls_4077, Mjls_4155, Mjls_4685, MetaCyc_GHV3_1303_MONOMER, MetaCyc_GHV3_3589_MONOMER, MetaCyc_GHV3_5375_MONOMER, MetaCyc_GHV3_174_MONOMER